AGORA2 Salmonella enterica subsp enterica serovar Typhimurium str STm11: Geraniol degradation
Organism: Salmonella enterica subsp enterica serovar Typhimurium str STm11
4 reactions and 9 genes.

1. geranyl-diphosphate diphosphate-lyase [(3R)-linalool-forming]
   Geranyl diphosphate + H2O <-> (3R)-Linalool + Diphosphate  (cytosol)
   Genes: WP_000424187.1 or B579_RS48745

2. geranial:NAD+ oxidoreductase
   H2O + NAD+ + trans-Citral <-> Geranic acid + 2 H+ + NADH  (cytosol)
   Genes: WP_000799940.1 or B579_RS39040 or WP_001289141.1

3. 3-hydroxy-5-methylhex-4-enoyl-CoA:NAD+ oxidoreductase
   3-Hydroxy-5-methylhex-4-enoyl-CoA + NAD+ <-> 5-Methyl-3-oxo-4-hexenoyl-CoA + H+ + NADH  (cytosol)
   Genes: B579_RS42160 or B579_RS39355

4. 3-hydroxy-3-(4-methylpent-3-en-1-yl)glutaryl-CoA acetate-lyase
   3-Hydroxy-3-(4-methylpent-3-en-1-yl)glutaryl-CoA <-> 7-Methyl-3-oxo-6-octenoyl-CoA + Acetate  (cytosol)
   Genes: WP_001029667.1 or B579_RS45330

Genes: WP_000424187.1, B579_RS48745, WP_000799940.1, B579_RS39040, WP_001289141.1, B579_RS42160, B579_RS39355, WP_001029667.1, B579_RS45330